Model Exported from COBRA Toolbox (emilpaulitz/PCM): Water-water cycle (part 9 of 43)
Organism: an organism or community that the file does not name
1219 reactions and 68 genes.

353. Mehler reaction, oxygen reduction from PSI (O2redPSI_h_EXP_258), EC 1.97.1.12
   O2, oxygen + Reduced ferredoxin + 0.0101866 prot_G00054 + 0.0133628 prot_G00063 + 0.0144818 prot_G00197 + 0.00779213 prot_G00226 + 0.00905254 prot_G00259 + 0.00908125 prot_G00364 + 0.0110078 prot_G00452 + 0.00900086 prot_G00552 + 0.0137037 prot_G01172 + 0.0110085 prot_G01453 + 0.0965432 prot_G01565 + 0.0500043 prot_G01637 + 0.00296727 prot_P56768 + 0.00359532 prot_P56769 + 0.00648722 prot_P62090 => Oxidized ferredoxin + Superoxide  (chloroplast)
   Genes: ATIshikawa_CG10320 and ATIshikawa_CG10820 and ATIshikawa_1G12090 and ATIshikawa_1G17260 and ATIshikawa_1G37180 and ATIshikawa_1G38110 and ATIshikawa_1G47890 and ATIshikawa_1G51060 and ATIshikawa_2G20310 and ATIshikawa_2G45920 and ATIshikawa_4G20040 and ATIshikawa_5G62350 and AtCg00510 and AtCg00630 and AtCg01060

354. photosystem I (PSI_h_EXP_258), EC 1.97.1.12
   Oxidized ferredoxin + Photon + Reduced plastocyanin + 0.0101866 prot_G00054 + 0.0133628 prot_G00063 + 0.0144818 prot_G00197 + 0.00779213 prot_G00226 + 0.00905254 prot_G00259 + 0.00908125 prot_G00364 + 0.0110078 prot_G00452 + 0.00900086 prot_G00552 + 0.0137037 prot_G01172 + 0.0110085 prot_G01453 + 0.0965432 prot_G01565 + 0.0500043 prot_G01637 + 0.00296727 prot_P56768 + 0.00359532 prot_P56769 + 0.00648722 prot_P62090 => Reduced ferredoxin + Oxidized plastocyanin  (chloroplast)
   Genes: ATIshikawa_CG10320 and ATIshikawa_CG10820 and ATIshikawa_1G12090 and ATIshikawa_1G17260 and ATIshikawa_1G37180 and ATIshikawa_1G38110 and ATIshikawa_1G47890 and ATIshikawa_1G51060 and ATIshikawa_2G20310 and ATIshikawa_2G45920 and ATIshikawa_4G20040 and ATIshikawa_5G62350 and AtCg00510 and AtCg00630 and AtCg01060

355. Mehler reaction, oxygen reduction from PSI (O2redPSI_h_EXP_259), EC 1.97.1.12
   O2, oxygen + Reduced ferredoxin + 0.0101866 prot_G00054 + 0.0133628 prot_G00063 + 0.0144818 prot_G00197 + 0.00779213 prot_G00226 + 0.00905254 prot_G00259 + 0.00908125 prot_G00364 + 0.0110078 prot_G00452 + 0.00900086 prot_G00552 + 0.0137037 prot_G01172 + 0.0110085 prot_G01453 + 0.0500043 prot_G01560 + 0.0496691 prot_G01590 + 0.00296727 prot_P56768 + 0.00359532 prot_P56769 + 0.00648722 prot_P62090 => Oxidized ferredoxin + Superoxide  (chloroplast)
   Genes: ATIshikawa_CG10470 and ATIshikawa_CG10660 and ATIshikawa_1G12090 and ATIshikawa_1G17260 and ATIshikawa_1G37180 and ATIshikawa_1G38110 and ATIshikawa_1G47890 and ATIshikawa_1G51060 and ATIshikawa_2G20310 and ATIshikawa_2G45920 and ATIshikawa_4G20040 and ATIshikawa_5G62350 and AtCg00510 and AtCg00630 and AtCg01060

356. photosystem I (PSI_h_EXP_259), EC 1.97.1.12
   Oxidized ferredoxin + Photon + Reduced plastocyanin + 0.0101866 prot_G00054 + 0.0133628 prot_G00063 + 0.0144818 prot_G00197 + 0.00779213 prot_G00226 + 0.00905254 prot_G00259 + 0.00908125 prot_G00364 + 0.0110078 prot_G00452 + 0.00900086 prot_G00552 + 0.0137037 prot_G01172 + 0.0110085 prot_G01453 + 0.0500043 prot_G01560 + 0.0496691 prot_G01590 + 0.00296727 prot_P56768 + 0.00359532 prot_P56769 + 0.00648722 prot_P62090 => Reduced ferredoxin + Oxidized plastocyanin  (chloroplast)
   Genes: ATIshikawa_CG10470 and ATIshikawa_CG10660 and ATIshikawa_1G12090 and ATIshikawa_1G17260 and ATIshikawa_1G37180 and ATIshikawa_1G38110 and ATIshikawa_1G47890 and ATIshikawa_1G51060 and ATIshikawa_2G20310 and ATIshikawa_2G45920 and ATIshikawa_4G20040 and ATIshikawa_5G62350 and AtCg00510 and AtCg00630 and AtCg01060

357. Mehler reaction, oxygen reduction from PSI (O2redPSI_h_EXP_26), EC 1.97.1.12
   O2, oxygen + Reduced ferredoxin + 0.0101866 prot_G00054 + 0.0144818 prot_G00197 + 0.00779213 prot_G00226 + 0.00905254 prot_G00259 + 0.0110078 prot_G00452 + 0.00904034 prot_G00745 + 0.00885587 prot_G01035 + 0.01352 prot_G01166 + 0.0137037 prot_G01172 + 0.0110085 prot_G01453 + 0.0425739 prot_G01584 + 0.0500043 prot_G01712 + 0.00296727 prot_P56768 + 0.00359532 prot_P56769 + 0.00648722 prot_P62090 => Oxidized ferredoxin + Superoxide  (chloroplast)
   Genes: ATIshikawa_CG10460 and ATIshikawa_CG10540 and ATIshikawa_1G17260 and ATIshikawa_1G37180 and ATIshikawa_1G38110 and ATIshikawa_1G51060 and ATIshikawa_2G45920 and ATIshikawa_3G25250 and ATIshikawa_4G13100 and ATIshikawa_4G20040 and ATIshikawa_4G36410 and ATIshikawa_5G62350 and AtCg00510 and AtCg00630 and AtCg01060

358. photosystem I (PSI_h_EXP_26), EC 1.97.1.12
   Oxidized ferredoxin + Photon + Reduced plastocyanin + 0.0101866 prot_G00054 + 0.0144818 prot_G00197 + 0.00779213 prot_G00226 + 0.00905254 prot_G00259 + 0.0110078 prot_G00452 + 0.00904034 prot_G00745 + 0.00885587 prot_G01035 + 0.01352 prot_G01166 + 0.0137037 prot_G01172 + 0.0110085 prot_G01453 + 0.0425739 prot_G01584 + 0.0500043 prot_G01712 + 0.00296727 prot_P56768 + 0.00359532 prot_P56769 + 0.00648722 prot_P62090 => Reduced ferredoxin + Oxidized plastocyanin  (chloroplast)
   Genes: ATIshikawa_CG10460 and ATIshikawa_CG10540 and ATIshikawa_1G17260 and ATIshikawa_1G37180 and ATIshikawa_1G38110 and ATIshikawa_1G51060 and ATIshikawa_2G45920 and ATIshikawa_3G25250 and ATIshikawa_4G13100 and ATIshikawa_4G20040 and ATIshikawa_4G36410 and ATIshikawa_5G62350 and AtCg00510 and AtCg00630 and AtCg01060

359. Mehler reaction, oxygen reduction from PSI (O2redPSI_h_EXP_260), EC 1.97.1.12
   O2, oxygen + Reduced ferredoxin + 0.0101866 prot_G00054 + 0.0133628 prot_G00063 + 0.0144818 prot_G00197 + 0.00779213 prot_G00226 + 0.00905254 prot_G00259 + 0.00908125 prot_G00364 + 0.0110078 prot_G00452 + 0.00900086 prot_G00552 + 0.0137037 prot_G01172 + 0.0110085 prot_G01453 + 0.0500043 prot_G01563 + 0.0425739 prot_G01584 + 0.00296727 prot_P56768 + 0.00359532 prot_P56769 + 0.00648722 prot_P62090 => Oxidized ferredoxin + Superoxide  (chloroplast)
   Genes: ATIshikawa_CG10460 and ATIshikawa_CG10670 and ATIshikawa_1G12090 and ATIshikawa_1G17260 and ATIshikawa_1G37180 and ATIshikawa_1G38110 and ATIshikawa_1G47890 and ATIshikawa_1G51060 and ATIshikawa_2G20310 and ATIshikawa_2G45920 and ATIshikawa_4G20040 and ATIshikawa_5G62350 and AtCg00510 and AtCg00630 and AtCg01060

360. photosystem I (PSI_h_EXP_260), EC 1.97.1.12
   Oxidized ferredoxin + Photon + Reduced plastocyanin + 0.0101866 prot_G00054 + 0.0133628 prot_G00063 + 0.0144818 prot_G00197 + 0.00779213 prot_G00226 + 0.00905254 prot_G00259 + 0.00908125 prot_G00364 + 0.0110078 prot_G00452 + 0.00900086 prot_G00552 + 0.0137037 prot_G01172 + 0.0110085 prot_G01453 + 0.0500043 prot_G01563 + 0.0425739 prot_G01584 + 0.00296727 prot_P56768 + 0.00359532 prot_P56769 + 0.00648722 prot_P62090 => Reduced ferredoxin + Oxidized plastocyanin  (chloroplast)
   Genes: ATIshikawa_CG10460 and ATIshikawa_CG10670 and ATIshikawa_1G12090 and ATIshikawa_1G17260 and ATIshikawa_1G37180 and ATIshikawa_1G38110 and ATIshikawa_1G47890 and ATIshikawa_1G51060 and ATIshikawa_2G20310 and ATIshikawa_2G45920 and ATIshikawa_4G20040 and ATIshikawa_5G62350 and AtCg00510 and AtCg00630 and AtCg01060

361. Mehler reaction, oxygen reduction from PSI (O2redPSI_h_EXP_261), EC 1.97.1.12
   O2, oxygen + Reduced ferredoxin + 0.0101866 prot_G00054 + 0.0133628 prot_G00063 + 0.0144818 prot_G00197 + 0.00779213 prot_G00226 + 0.00905254 prot_G00259 + 0.00908125 prot_G00364 + 0.0110078 prot_G00452 + 0.00900086 prot_G00552 + 0.0137037 prot_G01172 + 0.0110085 prot_G01453 + 0.0965432 prot_G01565 + 0.0496691 prot_G01585 + 0.00296727 prot_P56768 + 0.00359532 prot_P56769 + 0.00648722 prot_P62090 => Oxidized ferredoxin + Superoxide  (chloroplast)
   Genes: ATIshikawa_CG10320 and ATIshikawa_CG10810 and ATIshikawa_1G12090 and ATIshikawa_1G17260 and ATIshikawa_1G37180 and ATIshikawa_1G38110 and ATIshikawa_1G47890 and ATIshikawa_1G51060 and ATIshikawa_2G20310 and ATIshikawa_2G45920 and ATIshikawa_4G20040 and ATIshikawa_5G62350 and AtCg00510 and AtCg00630 and AtCg01060

362. photosystem I (PSI_h_EXP_261), EC 1.97.1.12
   Oxidized ferredoxin + Photon + Reduced plastocyanin + 0.0101866 prot_G00054 + 0.0133628 prot_G00063 + 0.0144818 prot_G00197 + 0.00779213 prot_G00226 + 0.00905254 prot_G00259 + 0.00908125 prot_G00364 + 0.0110078 prot_G00452 + 0.00900086 prot_G00552 + 0.0137037 prot_G01172 + 0.0110085 prot_G01453 + 0.0965432 prot_G01565 + 0.0496691 prot_G01585 + 0.00296727 prot_P56768 + 0.00359532 prot_P56769 + 0.00648722 prot_P62090 => Reduced ferredoxin + Oxidized plastocyanin  (chloroplast)
   Genes: ATIshikawa_CG10320 and ATIshikawa_CG10810 and ATIshikawa_1G12090 and ATIshikawa_1G17260 and ATIshikawa_1G37180 and ATIshikawa_1G38110 and ATIshikawa_1G47890 and ATIshikawa_1G51060 and ATIshikawa_2G20310 and ATIshikawa_2G45920 and ATIshikawa_4G20040 and ATIshikawa_5G62350 and AtCg00510 and AtCg00630 and AtCg01060

363. Mehler reaction, oxygen reduction from PSI (O2redPSI_h_EXP_262), EC 1.97.1.12
   O2, oxygen + Reduced ferredoxin + 0.0101866 prot_G00054 + 0.0133628 prot_G00063 + 0.0144818 prot_G00197 + 0.00779213 prot_G00226 + 0.00905254 prot_G00259 + 0.00908125 prot_G00364 + 0.0110078 prot_G00452 + 0.00900086 prot_G00552 + 0.0137037 prot_G01172 + 0.0110085 prot_G01453 + 0.0496691 prot_G01710 + 0.0500043 prot_G01712 + 0.00296727 prot_P56768 + 0.00359532 prot_P56769 + 0.00648722 prot_P62090 => Oxidized ferredoxin + Superoxide  (chloroplast)
   Genes: ATIshikawa_CG10530 and ATIshikawa_CG10540 and ATIshikawa_1G12090 and ATIshikawa_1G17260 and ATIshikawa_1G37180 and ATIshikawa_1G38110 and ATIshikawa_1G47890 and ATIshikawa_1G51060 and ATIshikawa_2G20310 and ATIshikawa_2G45920 and ATIshikawa_4G20040 and ATIshikawa_5G62350 and AtCg00510 and AtCg00630 and AtCg01060

364. photosystem I (PSI_h_EXP_262), EC 1.97.1.12
   Oxidized ferredoxin + Photon + Reduced plastocyanin + 0.0101866 prot_G00054 + 0.0133628 prot_G00063 + 0.0144818 prot_G00197 + 0.00779213 prot_G00226 + 0.00905254 prot_G00259 + 0.00908125 prot_G00364 + 0.0110078 prot_G00452 + 0.00900086 prot_G00552 + 0.0137037 prot_G01172 + 0.0110085 prot_G01453 + 0.0496691 prot_G01710 + 0.0500043 prot_G01712 + 0.00296727 prot_P56768 + 0.00359532 prot_P56769 + 0.00648722 prot_P62090 => Reduced ferredoxin + Oxidized plastocyanin  (chloroplast)
   Genes: ATIshikawa_CG10530 and ATIshikawa_CG10540 and ATIshikawa_1G12090 and ATIshikawa_1G17260 and ATIshikawa_1G37180 and ATIshikawa_1G38110 and ATIshikawa_1G47890 and ATIshikawa_1G51060 and ATIshikawa_2G20310 and ATIshikawa_2G45920 and ATIshikawa_4G20040 and ATIshikawa_5G62350 and AtCg00510 and AtCg00630 and AtCg01060

365. Mehler reaction, oxygen reduction from PSI (O2redPSI_h_EXP_263), EC 1.97.1.12
   O2, oxygen + Reduced ferredoxin + 0.0101866 prot_G00054 + 0.0133628 prot_G00063 + 0.0144818 prot_G00197 + 0.00779213 prot_G00226 + 0.00905254 prot_G00259 + 0.00908125 prot_G00364 + 0.0110078 prot_G00452 + 0.00900086 prot_G00552 + 0.0137037 prot_G01172 + 0.0110085 prot_G01453 + 0.0500043 prot_G01560 + 0.0496691 prot_G01710 + 0.00296727 prot_P56768 + 0.00359532 prot_P56769 + 0.00648722 prot_P62090 => Oxidized ferredoxin + Superoxide  (chloroplast)
   Genes: ATIshikawa_CG10470 and ATIshikawa_CG10530 and ATIshikawa_1G12090 and ATIshikawa_1G17260 and ATIshikawa_1G37180 and ATIshikawa_1G38110 and ATIshikawa_1G47890 and ATIshikawa_1G51060 and ATIshikawa_2G20310 and ATIshikawa_2G45920 and ATIshikawa_4G20040 and ATIshikawa_5G62350 and AtCg00510 and AtCg00630 and AtCg01060

366. photosystem I (PSI_h_EXP_263), EC 1.97.1.12
   Oxidized ferredoxin + Photon + Reduced plastocyanin + 0.0101866 prot_G00054 + 0.0133628 prot_G00063 + 0.0144818 prot_G00197 + 0.00779213 prot_G00226 + 0.00905254 prot_G00259 + 0.00908125 prot_G00364 + 0.0110078 prot_G00452 + 0.00900086 prot_G00552 + 0.0137037 prot_G01172 + 0.0110085 prot_G01453 + 0.0500043 prot_G01560 + 0.0496691 prot_G01710 + 0.00296727 prot_P56768 + 0.00359532 prot_P56769 + 0.00648722 prot_P62090 => Reduced ferredoxin + Oxidized plastocyanin  (chloroplast)
   Genes: ATIshikawa_CG10470 and ATIshikawa_CG10530 and ATIshikawa_1G12090 and ATIshikawa_1G17260 and ATIshikawa_1G37180 and ATIshikawa_1G38110 and ATIshikawa_1G47890 and ATIshikawa_1G51060 and ATIshikawa_2G20310 and ATIshikawa_2G45920 and ATIshikawa_4G20040 and ATIshikawa_5G62350 and AtCg00510 and AtCg00630 and AtCg01060

367. Mehler reaction, oxygen reduction from PSI (O2redPSI_h_EXP_264), EC 1.97.1.12
   O2, oxygen + Reduced ferredoxin + 0.0101866 prot_G00054 + 0.0133628 prot_G00063 + 0.0144818 prot_G00197 + 0.00779213 prot_G00226 + 0.00905254 prot_G00259 + 0.00908125 prot_G00364 + 0.0110078 prot_G00452 + 0.00900086 prot_G00552 + 0.0137037 prot_G01172 + 0.0110085 prot_G01453 + 0.0425739 prot_G01584 + 0.0500043 prot_G01712 + 0.00296727 prot_P56768 + 0.00359532 prot_P56769 + 0.00648722 prot_P62090 => Oxidized ferredoxin + Superoxide  (chloroplast)
   Genes: ATIshikawa_CG10460 and ATIshikawa_CG10540 and ATIshikawa_1G12090 and ATIshikawa_1G17260 and ATIshikawa_1G37180 and ATIshikawa_1G38110 and ATIshikawa_1G47890 and ATIshikawa_1G51060 and ATIshikawa_2G20310 and ATIshikawa_2G45920 and ATIshikawa_4G20040 and ATIshikawa_5G62350 and AtCg00510 and AtCg00630 and AtCg01060

368. photosystem I (PSI_h_EXP_264), EC 1.97.1.12
   Oxidized ferredoxin + Photon + Reduced plastocyanin + 0.0101866 prot_G00054 + 0.0133628 prot_G00063 + 0.0144818 prot_G00197 + 0.00779213 prot_G00226 + 0.00905254 prot_G00259 + 0.00908125 prot_G00364 + 0.0110078 prot_G00452 + 0.00900086 prot_G00552 + 0.0137037 prot_G01172 + 0.0110085 prot_G01453 + 0.0425739 prot_G01584 + 0.0500043 prot_G01712 + 0.00296727 prot_P56768 + 0.00359532 prot_P56769 + 0.00648722 prot_P62090 => Reduced ferredoxin + Oxidized plastocyanin  (chloroplast)
   Genes: ATIshikawa_CG10460 and ATIshikawa_CG10540 and ATIshikawa_1G12090 and ATIshikawa_1G17260 and ATIshikawa_1G37180 and ATIshikawa_1G38110 and ATIshikawa_1G47890 and ATIshikawa_1G51060 and ATIshikawa_2G20310 and ATIshikawa_2G45920 and ATIshikawa_4G20040 and ATIshikawa_5G62350 and AtCg00510 and AtCg00630 and AtCg01060

369. Mehler reaction, oxygen reduction from PSI (O2redPSI_h_EXP_265), EC 1.97.1.12
   O2, oxygen + Reduced ferredoxin + 0.0101866 prot_G00054 + 0.0133628 prot_G00063 + 0.0144818 prot_G00197 + 0.00779213 prot_G00226 + 0.00905254 prot_G00259 + 0.00908125 prot_G00364 + 0.0110078 prot_G00452 + 0.00900086 prot_G00552 + 0.0137037 prot_G01172 + 0.0110085 prot_G01453 + 0.0500043 prot_G01563 + 0.0965432 prot_G01565 + 0.00296727 prot_P56768 + 0.00359532 prot_P56769 + 0.00648722 prot_P62090 => Oxidized ferredoxin + Superoxide  (chloroplast)
   Genes: ATIshikawa_CG10320 and ATIshikawa_CG10670 and ATIshikawa_1G12090 and ATIshikawa_1G17260 and ATIshikawa_1G37180 and ATIshikawa_1G38110 and ATIshikawa_1G47890 and ATIshikawa_1G51060 and ATIshikawa_2G20310 and ATIshikawa_2G45920 and ATIshikawa_4G20040 and ATIshikawa_5G62350 and AtCg00510 and AtCg00630 and AtCg01060

370. photosystem I (PSI_h_EXP_265), EC 1.97.1.12
   Oxidized ferredoxin + Photon + Reduced plastocyanin + 0.0101866 prot_G00054 + 0.0133628 prot_G00063 + 0.0144818 prot_G00197 + 0.00779213 prot_G00226 + 0.00905254 prot_G00259 + 0.00908125 prot_G00364 + 0.0110078 prot_G00452 + 0.00900086 prot_G00552 + 0.0137037 prot_G01172 + 0.0110085 prot_G01453 + 0.0500043 prot_G01563 + 0.0965432 prot_G01565 + 0.00296727 prot_P56768 + 0.00359532 prot_P56769 + 0.00648722 prot_P62090 => Reduced ferredoxin + Oxidized plastocyanin  (chloroplast)
   Genes: ATIshikawa_CG10320 and ATIshikawa_CG10670 and ATIshikawa_1G12090 and ATIshikawa_1G17260 and ATIshikawa_1G37180 and ATIshikawa_1G38110 and ATIshikawa_1G47890 and ATIshikawa_1G51060 and ATIshikawa_2G20310 and ATIshikawa_2G45920 and ATIshikawa_4G20040 and ATIshikawa_5G62350 and AtCg00510 and AtCg00630 and AtCg01060

371. Mehler reaction, oxygen reduction from PSI (O2redPSI_h_EXP_266), EC 1.97.1.12
   O2, oxygen + Reduced ferredoxin + 0.0101866 prot_G00054 + 0.0133628 prot_G00063 + 0.0144818 prot_G00197 + 0.00779213 prot_G00226 + 0.00905254 prot_G00259 + 0.00908125 prot_G00364 + 0.0110078 prot_G00452 + 0.00900086 prot_G00552 + 0.0137037 prot_G01172 + 0.0110085 prot_G01453 + 0.0965432 prot_G01565 + 0.0496691 prot_G01590 + 0.00296727 prot_P56768 + 0.00359532 prot_P56769 + 0.00648722 prot_P62090 => Oxidized ferredoxin + Superoxide  (chloroplast)
   Genes: ATIshikawa_CG10320 and ATIshikawa_CG10660 and ATIshikawa_1G12090 and ATIshikawa_1G17260 and ATIshikawa_1G37180 and ATIshikawa_1G38110 and ATIshikawa_1G47890 and ATIshikawa_1G51060 and ATIshikawa_2G20310 and ATIshikawa_2G45920 and ATIshikawa_4G20040 and ATIshikawa_5G62350 and AtCg00510 and AtCg00630 and AtCg01060

372. photosystem I (PSI_h_EXP_266), EC 1.97.1.12
   Oxidized ferredoxin + Photon + Reduced plastocyanin + 0.0101866 prot_G00054 + 0.0133628 prot_G00063 + 0.0144818 prot_G00197 + 0.00779213 prot_G00226 + 0.00905254 prot_G00259 + 0.00908125 prot_G00364 + 0.0110078 prot_G00452 + 0.00900086 prot_G00552 + 0.0137037 prot_G01172 + 0.0110085 prot_G01453 + 0.0965432 prot_G01565 + 0.0496691 prot_G01590 + 0.00296727 prot_P56768 + 0.00359532 prot_P56769 + 0.00648722 prot_P62090 => Reduced ferredoxin + Oxidized plastocyanin  (chloroplast)
   Genes: ATIshikawa_CG10320 and ATIshikawa_CG10660 and ATIshikawa_1G12090 and ATIshikawa_1G17260 and ATIshikawa_1G37180 and ATIshikawa_1G38110 and ATIshikawa_1G47890 and ATIshikawa_1G51060 and ATIshikawa_2G20310 and ATIshikawa_2G45920 and ATIshikawa_4G20040 and ATIshikawa_5G62350 and AtCg00510 and AtCg00630 and AtCg01060

373. Mehler reaction, oxygen reduction from PSI (O2redPSI_h_EXP_267), EC 1.97.1.12
   O2, oxygen + Reduced ferredoxin + 0.0101866 prot_G00054 + 0.0133628 prot_G00063 + 0.0144818 prot_G00197 + 0.00779213 prot_G00226 + 0.00905254 prot_G00259 + 0.00908125 prot_G00364 + 0.0110078 prot_G00452 + 0.00900086 prot_G00552 + 0.0137037 prot_G01172 + 0.0110085 prot_G01453 + 0.0500043 prot_G01560 + 0.0425739 prot_G01584 + 0.00296727 prot_P56768 + 0.00359532 prot_P56769 + 0.00648722 prot_P62090 => Oxidized ferredoxin + Superoxide  (chloroplast)
   Genes: ATIshikawa_CG10460 and ATIshikawa_CG10470 and ATIshikawa_1G12090 and ATIshikawa_1G17260 and ATIshikawa_1G37180 and ATIshikawa_1G38110 and ATIshikawa_1G47890 and ATIshikawa_1G51060 and ATIshikawa_2G20310 and ATIshikawa_2G45920 and ATIshikawa_4G20040 and ATIshikawa_5G62350 and AtCg00510 and AtCg00630 and AtCg01060

374. photosystem I (PSI_h_EXP_267), EC 1.97.1.12
   Oxidized ferredoxin + Photon + Reduced plastocyanin + 0.0101866 prot_G00054 + 0.0133628 prot_G00063 + 0.0144818 prot_G00197 + 0.00779213 prot_G00226 + 0.00905254 prot_G00259 + 0.00908125 prot_G00364 + 0.0110078 prot_G00452 + 0.00900086 prot_G00552 + 0.0137037 prot_G01172 + 0.0110085 prot_G01453 + 0.0500043 prot_G01560 + 0.0425739 prot_G01584 + 0.00296727 prot_P56768 + 0.00359532 prot_P56769 + 0.00648722 prot_P62090 => Reduced ferredoxin + Oxidized plastocyanin  (chloroplast)
   Genes: ATIshikawa_CG10460 and ATIshikawa_CG10470 and ATIshikawa_1G12090 and ATIshikawa_1G17260 and ATIshikawa_1G37180 and ATIshikawa_1G38110 and ATIshikawa_1G47890 and ATIshikawa_1G51060 and ATIshikawa_2G20310 and ATIshikawa_2G45920 and ATIshikawa_4G20040 and ATIshikawa_5G62350 and AtCg00510 and AtCg00630 and AtCg01060

375. Mehler reaction, oxygen reduction from PSI (O2redPSI_h_EXP_268), EC 1.97.1.12
   O2, oxygen + Reduced ferredoxin + 0.0101866 prot_G00054 + 0.0133628 prot_G00063 + 0.0144818 prot_G00197 + 0.00779213 prot_G00226 + 0.00905254 prot_G00259 + 0.00908125 prot_G00364 + 0.0110078 prot_G00452 + 0.00900086 prot_G00552 + 0.0137037 prot_G01172 + 0.0110085 prot_G01453 + 0.0965432 prot_G01565 + 0.0500043 prot_G01712 + 0.00296727 prot_P56768 + 0.00359532 prot_P56769 + 0.00648722 prot_P62090 => Oxidized ferredoxin + Superoxide  (chloroplast)
   Genes: ATIshikawa_CG10320 and ATIshikawa_CG10540 and ATIshikawa_1G12090 and ATIshikawa_1G17260 and ATIshikawa_1G37180 and ATIshikawa_1G38110 and ATIshikawa_1G47890 and ATIshikawa_1G51060 and ATIshikawa_2G20310 and ATIshikawa_2G45920 and ATIshikawa_4G20040 and ATIshikawa_5G62350 and AtCg00510 and AtCg00630 and AtCg01060

376. photosystem I (PSI_h_EXP_268), EC 1.97.1.12
   Oxidized ferredoxin + Photon + Reduced plastocyanin + 0.0101866 prot_G00054 + 0.0133628 prot_G00063 + 0.0144818 prot_G00197 + 0.00779213 prot_G00226 + 0.00905254 prot_G00259 + 0.00908125 prot_G00364 + 0.0110078 prot_G00452 + 0.00900086 prot_G00552 + 0.0137037 prot_G01172 + 0.0110085 prot_G01453 + 0.0965432 prot_G01565 + 0.0500043 prot_G01712 + 0.00296727 prot_P56768 + 0.00359532 prot_P56769 + 0.00648722 prot_P62090 => Reduced ferredoxin + Oxidized plastocyanin  (chloroplast)
   Genes: ATIshikawa_CG10320 and ATIshikawa_CG10540 and ATIshikawa_1G12090 and ATIshikawa_1G17260 and ATIshikawa_1G37180 and ATIshikawa_1G38110 and ATIshikawa_1G47890 and ATIshikawa_1G51060 and ATIshikawa_2G20310 and ATIshikawa_2G45920 and ATIshikawa_4G20040 and ATIshikawa_5G62350 and AtCg00510 and AtCg00630 and AtCg01060

377. Mehler reaction, oxygen reduction from PSI (O2redPSI_h_EXP_269), EC 1.97.1.12
   O2, oxygen + Reduced ferredoxin + 0.0101866 prot_G00054 + 0.0133628 prot_G00063 + 0.0144818 prot_G00197 + 0.00779213 prot_G00226 + 0.00905254 prot_G00259 + 0.00908125 prot_G00364 + 0.0110078 prot_G00452 + 0.00900086 prot_G00552 + 0.0137037 prot_G01172 + 0.0110085 prot_G01453 + 0.0965432 prot_G01565 + 0.0496691 prot_G01710 + 0.00296727 prot_P56768 + 0.00359532 prot_P56769 + 0.00648722 prot_P62090 => Oxidized ferredoxin + Superoxide  (chloroplast)
   Genes: ATIshikawa_CG10320 and ATIshikawa_CG10530 and ATIshikawa_1G12090 and ATIshikawa_1G17260 and ATIshikawa_1G37180 and ATIshikawa_1G38110 and ATIshikawa_1G47890 and ATIshikawa_1G51060 and ATIshikawa_2G20310 and ATIshikawa_2G45920 and ATIshikawa_4G20040 and ATIshikawa_5G62350 and AtCg00510 and AtCg00630 and AtCg01060

378. photosystem I (PSI_h_EXP_269), EC 1.97.1.12
   Oxidized ferredoxin + Photon + Reduced plastocyanin + 0.0101866 prot_G00054 + 0.0133628 prot_G00063 + 0.0144818 prot_G00197 + 0.00779213 prot_G00226 + 0.00905254 prot_G00259 + 0.00908125 prot_G00364 + 0.0110078 prot_G00452 + 0.00900086 prot_G00552 + 0.0137037 prot_G01172 + 0.0110085 prot_G01453 + 0.0965432 prot_G01565 + 0.0496691 prot_G01710 + 0.00296727 prot_P56768 + 0.00359532 prot_P56769 + 0.00648722 prot_P62090 => Reduced ferredoxin + Oxidized plastocyanin  (chloroplast)
   Genes: ATIshikawa_CG10320 and ATIshikawa_CG10530 and ATIshikawa_1G12090 and ATIshikawa_1G17260 and ATIshikawa_1G37180 and ATIshikawa_1G38110 and ATIshikawa_1G47890 and ATIshikawa_1G51060 and ATIshikawa_2G20310 and ATIshikawa_2G45920 and ATIshikawa_4G20040 and ATIshikawa_5G62350 and AtCg00510 and AtCg00630 and AtCg01060

379. Mehler reaction, oxygen reduction from PSI (O2redPSI_h_EXP_27), EC 1.97.1.12
   O2, oxygen + Reduced ferredoxin + 0.0101866 prot_G00054 + 0.0144818 prot_G00197 + 0.00779213 prot_G00226 + 0.00905254 prot_G00259 + 0.0110078 prot_G00452 + 0.00904034 prot_G00745 + 0.00885587 prot_G01035 + 0.01352 prot_G01166 + 0.0137037 prot_G01172 + 0.0110085 prot_G01453 + 0.0500043 prot_G01563 + 0.0965432 prot_G01565 + 0.00296727 prot_P56768 + 0.00359532 prot_P56769 + 0.00648722 prot_P62090 => Oxidized ferredoxin + Superoxide  (chloroplast)
   Genes: ATIshikawa_CG10320 and ATIshikawa_CG10670 and ATIshikawa_1G17260 and ATIshikawa_1G37180 and ATIshikawa_1G38110 and ATIshikawa_1G51060 and ATIshikawa_2G45920 and ATIshikawa_3G25250 and ATIshikawa_4G13100 and ATIshikawa_4G20040 and ATIshikawa_4G36410 and ATIshikawa_5G62350 and AtCg00510 and AtCg00630 and AtCg01060

380. photosystem I (PSI_h_EXP_27), EC 1.97.1.12
   Oxidized ferredoxin + Photon + Reduced plastocyanin + 0.0101866 prot_G00054 + 0.0144818 prot_G00197 + 0.00779213 prot_G00226 + 0.00905254 prot_G00259 + 0.0110078 prot_G00452 + 0.00904034 prot_G00745 + 0.00885587 prot_G01035 + 0.01352 prot_G01166 + 0.0137037 prot_G01172 + 0.0110085 prot_G01453 + 0.0500043 prot_G01563 + 0.0965432 prot_G01565 + 0.00296727 prot_P56768 + 0.00359532 prot_P56769 + 0.00648722 prot_P62090 => Reduced ferredoxin + Oxidized plastocyanin  (chloroplast)
   Genes: ATIshikawa_CG10320 and ATIshikawa_CG10670 and ATIshikawa_1G17260 and ATIshikawa_1G37180 and ATIshikawa_1G38110 and ATIshikawa_1G51060 and ATIshikawa_2G45920 and ATIshikawa_3G25250 and ATIshikawa_4G13100 and ATIshikawa_4G20040 and ATIshikawa_4G36410 and ATIshikawa_5G62350 and AtCg00510 and AtCg00630 and AtCg01060

381. Mehler reaction, oxygen reduction from PSI (O2redPSI_h_EXP_270), EC 1.97.1.12
   O2, oxygen + Reduced ferredoxin + 0.0101866 prot_G00054 + 0.0133628 prot_G00063 + 0.0144818 prot_G00197 + 0.00779213 prot_G00226 + 0.00905254 prot_G00259 + 0.00908125 prot_G00364 + 0.0110078 prot_G00452 + 0.00900086 prot_G00552 + 0.0137037 prot_G01172 + 0.0110085 prot_G01453 + 0.0500043 prot_G01560 + 0.0965432 prot_G01565 + 0.00296727 prot_P56768 + 0.00359532 prot_P56769 + 0.00648722 prot_P62090 => Oxidized ferredoxin + Superoxide  (chloroplast)
   Genes: ATIshikawa_CG10320 and ATIshikawa_CG10470 and ATIshikawa_1G12090 and ATIshikawa_1G17260 and ATIshikawa_1G37180 and ATIshikawa_1G38110 and ATIshikawa_1G47890 and ATIshikawa_1G51060 and ATIshikawa_2G20310 and ATIshikawa_2G45920 and ATIshikawa_4G20040 and ATIshikawa_5G62350 and AtCg00510 and AtCg00630 and AtCg01060

382. photosystem I (PSI_h_EXP_270), EC 1.97.1.12
   Oxidized ferredoxin + Photon + Reduced plastocyanin + 0.0101866 prot_G00054 + 0.0133628 prot_G00063 + 0.0144818 prot_G00197 + 0.00779213 prot_G00226 + 0.00905254 prot_G00259 + 0.00908125 prot_G00364 + 0.0110078 prot_G00452 + 0.00900086 prot_G00552 + 0.0137037 prot_G01172 + 0.0110085 prot_G01453 + 0.0500043 prot_G01560 + 0.0965432 prot_G01565 + 0.00296727 prot_P56768 + 0.00359532 prot_P56769 + 0.00648722 prot_P62090 => Reduced ferredoxin + Oxidized plastocyanin  (chloroplast)
   Genes: ATIshikawa_CG10320 and ATIshikawa_CG10470 and ATIshikawa_1G12090 and ATIshikawa_1G17260 and ATIshikawa_1G37180 and ATIshikawa_1G38110 and ATIshikawa_1G47890 and ATIshikawa_1G51060 and ATIshikawa_2G20310 and ATIshikawa_2G45920 and ATIshikawa_4G20040 and ATIshikawa_5G62350 and AtCg00510 and AtCg00630 and AtCg01060

383. Mehler reaction, oxygen reduction from PSI (O2redPSI_h_EXP_271), EC 1.97.1.12
   O2, oxygen + Reduced ferredoxin + 0.0101866 prot_G00054 + 0.0133628 prot_G00063 + 0.0144818 prot_G00197 + 0.00779213 prot_G00226 + 0.00905254 prot_G00259 + 0.00908125 prot_G00364 + 0.0110078 prot_G00452 + 0.00900086 prot_G00552 + 0.0137037 prot_G01172 + 0.0110085 prot_G01453 + 0.0965432 prot_G01565 + 0.0425739 prot_G01584 + 0.00296727 prot_P56768 + 0.00359532 prot_P56769 + 0.00648722 prot_P62090 => Oxidized ferredoxin + Superoxide  (chloroplast)
   Genes: ATIshikawa_CG10320 and ATIshikawa_CG10460 and ATIshikawa_1G12090 and ATIshikawa_1G17260 and ATIshikawa_1G37180 and ATIshikawa_1G38110 and ATIshikawa_1G47890 and ATIshikawa_1G51060 and ATIshikawa_2G20310 and ATIshikawa_2G45920 and ATIshikawa_4G20040 and ATIshikawa_5G62350 and AtCg00510 and AtCg00630 and AtCg01060

384. photosystem I (PSI_h_EXP_271), EC 1.97.1.12
   Oxidized ferredoxin + Photon + Reduced plastocyanin + 0.0101866 prot_G00054 + 0.0133628 prot_G00063 + 0.0144818 prot_G00197 + 0.00779213 prot_G00226 + 0.00905254 prot_G00259 + 0.00908125 prot_G00364 + 0.0110078 prot_G00452 + 0.00900086 prot_G00552 + 0.0137037 prot_G01172 + 0.0110085 prot_G01453 + 0.0965432 prot_G01565 + 0.0425739 prot_G01584 + 0.00296727 prot_P56768 + 0.00359532 prot_P56769 + 0.00648722 prot_P62090 => Reduced ferredoxin + Oxidized plastocyanin  (chloroplast)
   Genes: ATIshikawa_CG10320 and ATIshikawa_CG10460 and ATIshikawa_1G12090 and ATIshikawa_1G17260 and ATIshikawa_1G37180 and ATIshikawa_1G38110 and ATIshikawa_1G47890 and ATIshikawa_1G51060 and ATIshikawa_2G20310 and ATIshikawa_2G45920 and ATIshikawa_4G20040 and ATIshikawa_5G62350 and AtCg00510 and AtCg00630 and AtCg01060

385. Mehler reaction, oxygen reduction from PSI (O2redPSI_h_EXP_272), EC 1.97.1.12
   O2, oxygen + Reduced ferredoxin + 0.0101866 prot_G00054 + 0.0144818 prot_G00197 + 0.00779213 prot_G00226 + 0.00905254 prot_G00259 + 0.0110078 prot_G00452 + 0.00904034 prot_G00745 + 0.00885587 prot_G01035 + 0.01352 prot_G01166 + 0.0137037 prot_G01172 + 0.0110085 prot_G01453 + 0.0965432 prot_G01565 + 0.00296727 prot_P56768 + 0.00359532 prot_P56769 + 0.00648722 prot_P62090 => Oxidized ferredoxin + Superoxide  (chloroplast)
   Genes: ATIshikawa_CG10320 and ATIshikawa_1G17260 and ATIshikawa_1G37180 and ATIshikawa_1G38110 and ATIshikawa_1G51060 and ATIshikawa_2G45920 and ATIshikawa_3G25250 and ATIshikawa_4G13100 and ATIshikawa_4G20040 and ATIshikawa_4G36410 and ATIshikawa_5G62350 and AtCg00510 and AtCg00630 and AtCg01060

386. photosystem I (PSI_h_EXP_272), EC 1.97.1.12
   Oxidized ferredoxin + Photon + Reduced plastocyanin + 0.0101866 prot_G00054 + 0.0144818 prot_G00197 + 0.00779213 prot_G00226 + 0.00905254 prot_G00259 + 0.0110078 prot_G00452 + 0.00904034 prot_G00745 + 0.00885587 prot_G01035 + 0.01352 prot_G01166 + 0.0137037 prot_G01172 + 0.0110085 prot_G01453 + 0.0965432 prot_G01565 + 0.00296727 prot_P56768 + 0.00359532 prot_P56769 + 0.00648722 prot_P62090 => Reduced ferredoxin + Oxidized plastocyanin  (chloroplast)
   Genes: ATIshikawa_CG10320 and ATIshikawa_1G17260 and ATIshikawa_1G37180 and ATIshikawa_1G38110 and ATIshikawa_1G51060 and ATIshikawa_2G45920 and ATIshikawa_3G25250 and ATIshikawa_4G13100 and ATIshikawa_4G20040 and ATIshikawa_4G36410 and ATIshikawa_5G62350 and AtCg00510 and AtCg00630 and AtCg01060

387. Mehler reaction, oxygen reduction from PSI (O2redPSI_h_EXP_273), EC 1.97.1.12
   O2, oxygen + Reduced ferredoxin + 0.0101866 prot_G00054 + 0.0144818 prot_G00197 + 0.00779213 prot_G00226 + 0.00905254 prot_G00259 + 0.00908125 prot_G00364 + 0.0110078 prot_G00452 + 0.00885587 prot_G01035 + 0.01352 prot_G01166 + 0.0137037 prot_G01172 + 0.0110085 prot_G01453 + 0.0965432 prot_G01565 + 0.00296727 prot_P56768 + 0.00359532 prot_P56769 + 0.00648722 prot_P62090 => Oxidized ferredoxin + Superoxide  (chloroplast)
   Genes: ATIshikawa_CG10320 and ATIshikawa_1G17260 and ATIshikawa_1G37180 and ATIshikawa_1G38110 and ATIshikawa_1G47890 and ATIshikawa_1G51060 and ATIshikawa_2G45920 and ATIshikawa_4G13100 and ATIshikawa_4G20040 and ATIshikawa_4G36410 and ATIshikawa_5G62350 and AtCg00510 and AtCg00630 and AtCg01060

388. photosystem I (PSI_h_EXP_273), EC 1.97.1.12
   Oxidized ferredoxin + Photon + Reduced plastocyanin + 0.0101866 prot_G00054 + 0.0144818 prot_G00197 + 0.00779213 prot_G00226 + 0.00905254 prot_G00259 + 0.00908125 prot_G00364 + 0.0110078 prot_G00452 + 0.00885587 prot_G01035 + 0.01352 prot_G01166 + 0.0137037 prot_G01172 + 0.0110085 prot_G01453 + 0.0965432 prot_G01565 + 0.00296727 prot_P56768 + 0.00359532 prot_P56769 + 0.00648722 prot_P62090 => Reduced ferredoxin + Oxidized plastocyanin  (chloroplast)
   Genes: ATIshikawa_CG10320 and ATIshikawa_1G17260 and ATIshikawa_1G37180 and ATIshikawa_1G38110 and ATIshikawa_1G47890 and ATIshikawa_1G51060 and ATIshikawa_2G45920 and ATIshikawa_4G13100 and ATIshikawa_4G20040 and ATIshikawa_4G36410 and ATIshikawa_5G62350 and AtCg00510 and AtCg00630 and AtCg01060

389. Mehler reaction, oxygen reduction from PSI (O2redPSI_h_EXP_274), EC 1.97.1.12
   O2, oxygen + Reduced ferredoxin + 0.0101866 prot_G00054 + 0.0144818 prot_G00197 + 0.00779213 prot_G00226 + 0.00905254 prot_G00259 + 0.0110078 prot_G00452 + 0.00900086 prot_G00552 + 0.00904034 prot_G00745 + 0.01352 prot_G01166 + 0.0137037 prot_G01172 + 0.0110085 prot_G01453 + 0.0965432 prot_G01565 + 0.00296727 prot_P56768 + 0.00359532 prot_P56769 + 0.00648722 prot_P62090 => Oxidized ferredoxin + Superoxide  (chloroplast)
   Genes: ATIshikawa_CG10320 and ATIshikawa_1G17260 and ATIshikawa_1G37180 and ATIshikawa_1G38110 and ATIshikawa_1G51060 and ATIshikawa_2G20310 and ATIshikawa_2G45920 and ATIshikawa_3G25250 and ATIshikawa_4G13100 and ATIshikawa_4G20040 and ATIshikawa_5G62350 and AtCg00510 and AtCg00630 and AtCg01060

390. photosystem I (PSI_h_EXP_274), EC 1.97.1.12
   Oxidized ferredoxin + Photon + Reduced plastocyanin + 0.0101866 prot_G00054 + 0.0144818 prot_G00197 + 0.00779213 prot_G00226 + 0.00905254 prot_G00259 + 0.0110078 prot_G00452 + 0.00900086 prot_G00552 + 0.00904034 prot_G00745 + 0.01352 prot_G01166 + 0.0137037 prot_G01172 + 0.0110085 prot_G01453 + 0.0965432 prot_G01565 + 0.00296727 prot_P56768 + 0.00359532 prot_P56769 + 0.00648722 prot_P62090 => Reduced ferredoxin + Oxidized plastocyanin  (chloroplast)
   Genes: ATIshikawa_CG10320 and ATIshikawa_1G17260 and ATIshikawa_1G37180 and ATIshikawa_1G38110 and ATIshikawa_1G51060 and ATIshikawa_2G20310 and ATIshikawa_2G45920 and ATIshikawa_3G25250 and ATIshikawa_4G13100 and ATIshikawa_4G20040 and ATIshikawa_5G62350 and AtCg00510 and AtCg00630 and AtCg01060

391. Mehler reaction, oxygen reduction from PSI (O2redPSI_h_EXP_275), EC 1.97.1.12
   O2, oxygen + Reduced ferredoxin + 0.0101866 prot_G00054 + 0.0133628 prot_G00063 + 0.0144818 prot_G00197 + 0.00779213 prot_G00226 + 0.00905254 prot_G00259 + 0.0110078 prot_G00452 + 0.00904034 prot_G00745 + 0.00885587 prot_G01035 + 0.0137037 prot_G01172 + 0.0110085 prot_G01453 + 0.0965432 prot_G01565 + 0.00296727 prot_P56768 + 0.00359532 prot_P56769 + 0.00648722 prot_P62090 => Oxidized ferredoxin + Superoxide  (chloroplast)
   Genes: ATIshikawa_CG10320 and ATIshikawa_1G12090 and ATIshikawa_1G17260 and ATIshikawa_1G37180 and ATIshikawa_1G38110 and ATIshikawa_1G51060 and ATIshikawa_2G45920 and ATIshikawa_3G25250 and ATIshikawa_4G20040 and ATIshikawa_4G36410 and ATIshikawa_5G62350 and AtCg00510 and AtCg00630 and AtCg01060

392. photosystem I (PSI_h_EXP_275), EC 1.97.1.12
   Oxidized ferredoxin + Photon + Reduced plastocyanin + 0.0101866 prot_G00054 + 0.0133628 prot_G00063 + 0.0144818 prot_G00197 + 0.00779213 prot_G00226 + 0.00905254 prot_G00259 + 0.0110078 prot_G00452 + 0.00904034 prot_G00745 + 0.00885587 prot_G01035 + 0.0137037 prot_G01172 + 0.0110085 prot_G01453 + 0.0965432 prot_G01565 + 0.00296727 prot_P56768 + 0.00359532 prot_P56769 + 0.00648722 prot_P62090 => Reduced ferredoxin + Oxidized plastocyanin  (chloroplast)
   Genes: ATIshikawa_CG10320 and ATIshikawa_1G12090 and ATIshikawa_1G17260 and ATIshikawa_1G37180 and ATIshikawa_1G38110 and ATIshikawa_1G51060 and ATIshikawa_2G45920 and ATIshikawa_3G25250 and ATIshikawa_4G20040 and ATIshikawa_4G36410 and ATIshikawa_5G62350 and AtCg00510 and AtCg00630 and AtCg01060

393. Mehler reaction, oxygen reduction from PSI (O2redPSI_h_EXP_276), EC 1.97.1.12
   O2, oxygen + Reduced ferredoxin + 0.0101866 prot_G00054 + 0.0144818 prot_G00197 + 0.00779213 prot_G00226 + 0.00905254 prot_G00259 + 0.00908125 prot_G00364 + 0.0110078 prot_G00452 + 0.00900086 prot_G00552 + 0.01352 prot_G01166 + 0.0137037 prot_G01172 + 0.0110085 prot_G01453 + 0.0965432 prot_G01565 + 0.00296727 prot_P56768 + 0.00359532 prot_P56769 + 0.00648722 prot_P62090 => Oxidized ferredoxin + Superoxide  (chloroplast)
   Genes: ATIshikawa_CG10320 and ATIshikawa_1G17260 and ATIshikawa_1G37180 and ATIshikawa_1G38110 and ATIshikawa_1G47890 and ATIshikawa_1G51060 and ATIshikawa_2G20310 and ATIshikawa_2G45920 and ATIshikawa_4G13100 and ATIshikawa_4G20040 and ATIshikawa_5G62350 and AtCg00510 and AtCg00630 and AtCg01060

394. photosystem I (PSI_h_EXP_276), EC 1.97.1.12
   Oxidized ferredoxin + Photon + Reduced plastocyanin + 0.0101866 prot_G00054 + 0.0144818 prot_G00197 + 0.00779213 prot_G00226 + 0.00905254 prot_G00259 + 0.00908125 prot_G00364 + 0.0110078 prot_G00452 + 0.00900086 prot_G00552 + 0.01352 prot_G01166 + 0.0137037 prot_G01172 + 0.0110085 prot_G01453 + 0.0965432 prot_G01565 + 0.00296727 prot_P56768 + 0.00359532 prot_P56769 + 0.00648722 prot_P62090 => Reduced ferredoxin + Oxidized plastocyanin  (chloroplast)
   Genes: ATIshikawa_CG10320 and ATIshikawa_1G17260 and ATIshikawa_1G37180 and ATIshikawa_1G38110 and ATIshikawa_1G47890 and ATIshikawa_1G51060 and ATIshikawa_2G20310 and ATIshikawa_2G45920 and ATIshikawa_4G13100 and ATIshikawa_4G20040 and ATIshikawa_5G62350 and AtCg00510 and AtCg00630 and AtCg01060

395. Mehler reaction, oxygen reduction from PSI (O2redPSI_h_EXP_277), EC 1.97.1.12
   O2, oxygen + Reduced ferredoxin + 0.0101866 prot_G00054 + 0.0133628 prot_G00063 + 0.0144818 prot_G00197 + 0.00779213 prot_G00226 + 0.00905254 prot_G00259 + 0.00908125 prot_G00364 + 0.0110078 prot_G00452 + 0.00885587 prot_G01035 + 0.0137037 prot_G01172 + 0.0110085 prot_G01453 + 0.0965432 prot_G01565 + 0.00296727 prot_P56768 + 0.00359532 prot_P56769 + 0.00648722 prot_P62090 => Oxidized ferredoxin + Superoxide  (chloroplast)
   Genes: ATIshikawa_CG10320 and ATIshikawa_1G12090 and ATIshikawa_1G17260 and ATIshikawa_1G37180 and ATIshikawa_1G38110 and ATIshikawa_1G47890 and ATIshikawa_1G51060 and ATIshikawa_2G45920 and ATIshikawa_4G20040 and ATIshikawa_4G36410 and ATIshikawa_5G62350 and AtCg00510 and AtCg00630 and AtCg01060

396. photosystem I (PSI_h_EXP_277), EC 1.97.1.12
   Oxidized ferredoxin + Photon + Reduced plastocyanin + 0.0101866 prot_G00054 + 0.0133628 prot_G00063 + 0.0144818 prot_G00197 + 0.00779213 prot_G00226 + 0.00905254 prot_G00259 + 0.00908125 prot_G00364 + 0.0110078 prot_G00452 + 0.00885587 prot_G01035 + 0.0137037 prot_G01172 + 0.0110085 prot_G01453 + 0.0965432 prot_G01565 + 0.00296727 prot_P56768 + 0.00359532 prot_P56769 + 0.00648722 prot_P62090 => Reduced ferredoxin + Oxidized plastocyanin  (chloroplast)
   Genes: ATIshikawa_CG10320 and ATIshikawa_1G12090 and ATIshikawa_1G17260 and ATIshikawa_1G37180 and ATIshikawa_1G38110 and ATIshikawa_1G47890 and ATIshikawa_1G51060 and ATIshikawa_2G45920 and ATIshikawa_4G20040 and ATIshikawa_4G36410 and ATIshikawa_5G62350 and AtCg00510 and AtCg00630 and AtCg01060

397. Mehler reaction, oxygen reduction from PSI (O2redPSI_h_EXP_278), EC 1.97.1.12
   O2, oxygen + Reduced ferredoxin + 0.0101866 prot_G00054 + 0.0133628 prot_G00063 + 0.0144818 prot_G00197 + 0.00779213 prot_G00226 + 0.00905254 prot_G00259 + 0.0110078 prot_G00452 + 0.00900086 prot_G00552 + 0.00904034 prot_G00745 + 0.0137037 prot_G01172 + 0.0110085 prot_G01453 + 0.0965432 prot_G01565 + 0.00296727 prot_P56768 + 0.00359532 prot_P56769 + 0.00648722 prot_P62090 => Oxidized ferredoxin + Superoxide  (chloroplast)
   Genes: ATIshikawa_CG10320 and ATIshikawa_1G12090 and ATIshikawa_1G17260 and ATIshikawa_1G37180 and ATIshikawa_1G38110 and ATIshikawa_1G51060 and ATIshikawa_2G20310 and ATIshikawa_2G45920 and ATIshikawa_3G25250 and ATIshikawa_4G20040 and ATIshikawa_5G62350 and AtCg00510 and AtCg00630 and AtCg01060